# Naphthalene degradation - Streptococcus pneumoniae ATCC 700669 (serotype 23F ST81 lineage)
KEGG pathway sne00626
Organism: Streptococcus pneumoniae ATCC 700669 (serotype 23F ST81 lineage) (Prokaryotes > Bacteria > Bacilli > Streptococcus)
Genes are placed on KEGG's reference pathway by orthology. The organism may not use every step.
Class: Metabolism > Xenobiotics biodegradation and metabolism

Reactions:
  1-Hydroxymethylnaphthalene => 1-Naphthaldehyde. 1-Hydroxymethylnaphthalene + NAD+ <=> 1-Naphthaldehyde + NADH + H+ (R06917, EC 1.1.1.1). Catalysed by acetaldehyde dehydrogenase / alcohol dehydrogenase: adhE (SPN23F20460); alcohol dehydrogenase, propanol-preferring: adhP (SPN23F02730).
  (2-Naphthyl)methanol => 2-Naphthaldehyde. (2-Naphthyl)methanol + NAD+ <=> 2-Naphthaldehyde + NADH + H+ (R06927, EC 1.1.1.1). Catalysed by acetaldehyde dehydrogenase / alcohol dehydrogenase: adhE; alcohol dehydrogenase, propanol-preferring: adhP.
